Metabolic pathways - Staphylococcus caprae (part 5 of 6)
KEGG pathway scar01100
Organism: Staphylococcus caprae (Prokaryotes > Bacteria > Bacilli > Staphylococcus)
Genes are placed on KEGG's reference pathway by orthology. The organism may not use every step.

Further reactions
  Guanosine 3',5'-bis(diphosphate) <=> GDP. Guanosine 3',5'-bis(diphosphate) + H2O <=> GDP + Diphosphate (R00336, EC 3.1.7.2). Catalysed by GTP diphosphokinase / guanosine-3',5'-bis(diphosphate) 3'-diphosphatase: DWB96_06165.
  GDP <=> GTP. GTP + Pyruvate <=> GDP + Phosphoenolpyruvate (R00430, EC 2.7.1.40). Catalysed by pyruvate kinase: pyk.
  Guanine <=> GMP. GMP + Diphosphate <=> Guanine + 5-Phospho-alpha-D-ribose 1-diphosphate (R01229, EC 2.4.2.22, 2.4.2.8). Catalysed by hypoxanthine phosphoribosyltransferase: hpt (DWB96_12105); xanthine phosphoribosyltransferase: xpt (DWB96_12520).
  Xanthine <=> Xanthosine 5'-phosphate. Xanthosine 5'-phosphate + Diphosphate <=> Xanthine + 5-Phospho-alpha-D-ribose 1-diphosphate (R02142, EC 2.4.2.22, 2.4.2.8). Catalysed by hypoxanthine phosphoribosyltransferase: hpt; xanthine phosphoribosyltransferase: xpt.
  Xanthosine 5'-phosphate <=> Xanthosine. Xanthosine 5'-phosphate + H2O <=> Xanthosine + Orthophosphate (R02719, EC 3.1.3.5). Catalysed by 5'-nucleotidase / UDP-sugar diphosphatase: DWB96_11760.
  Xanthosine <=> Xanthine. Xanthosine + Orthophosphate <=> Xanthine + alpha-D-Ribose 1-phosphate (R02297, EC 2.4.2.1). Catalysed by purine-nucleoside phosphorylase: deoD.
  dGTP <=> dGMP. dGTP + H2O <=> dGMP + Diphosphate (R01855, EC 3.6.1.-). Catalysed by XTP/dITP diphosphohydrolase: DWB96_08880.
  Deoxyguanosine <=> dGMP. ATP + Deoxyguanosine <=> ADP + dGMP (R01967, EC 2.7.1.113). Catalysed by deoxyguanosine kinase: DWB96_11725.
  Deoxyguanosine <=> dGMP. dGMP + H2O <=> Deoxyguanosine + Orthophosphate (R01968, EC 3.1.3.5). Catalysed by 5'-nucleotidase / UDP-sugar diphosphatase: DWB96_11760.
  Deoxyguanosine <=> Guanine. Deoxyguanosine + Orthophosphate <=> Guanine + 2-Deoxy-D-ribose 1-phosphate (R01969, EC 2.4.2.1). Catalysed by purine-nucleoside phosphorylase: deoD.
  GTP <=> dGTP. GTP + Formate <=> dGTP + CO2 + H2O (R11633, EC 1.1.98.6). Catalysed by ribonucleoside-triphosphate reductase (formate): DWB96_01595.
  Dihydrofolate <=> Folate. Dihydrofolate + NAD+ <=> Folate + NADH + H+ (R02235, EC 1.5.1.3). Catalysed by dihydrofolate reductase: DWB96_07115.
  Folate <=> Tetrahydrofolate. Tetrahydrofolate + 2 NAD+ <=> Folate + 2 NADH + 2 H+ (R00937, EC 1.5.1.3). Catalysed by dihydrofolate reductase: DWB96_07115.
  Folinic acid <=> 5,10-Methenyltetrahydrofolate. ATP + Folinic acid + H+ <=> ADP + Orthophosphate + 5,10-Methenyltetrahydrofolate (R02301, EC 6.3.3.2). Catalysed by 5-formyltetrahydrofolate cyclo-ligase: DWB96_06560.
  Tetrahydrofolate <=> 10-Formyltetrahydrofolate. L-Methionyl-tRNA + 10-Formyltetrahydrofolate <=> Tetrahydrofolate + N-Formylmethionyl-tRNA (R03940, EC 2.1.2.9). Catalysed by methionyl-tRNA formyltransferase: DWB96_08320.
  Tetrahydrofolate <=> 5,10-Methenyltetrahydrofolate. 5'-Phosphoribosylglycinamide + 5,10-Methenyltetrahydrofolate + H2O <=> 5'-Phosphoribosyl-N-formylglycinamide + Tetrahydrofolate (R04326, EC 2.1.2.2). Catalysed by phosphoribosylglycinamide formyltransferase 1: purN.
  Folate <=> Tetrahydrofolate. Tetrahydrofolate + 2 NADP+ <=> Folate + 2 NADPH + 2 H+ (R00940, EC 1.5.1.3). Catalysed by dihydrofolate reductase: DWB96_07115.
  Dihydrofolate <=> Folate. Dihydrofolate + NADP+ <=> Folate + NADPH + H+ (R02236, EC 1.5.1.3). Catalysed by dihydrofolate reductase: DWB96_07115.
  Adenosine <=> Adenine. Adenosine + Orthophosphate <=> Adenine + alpha-D-Ribose 1-phosphate (R01561, EC 2.4.2.1). Catalysed by purine-nucleoside phosphorylase: deoD; purine-nucleoside/S-methyl-5'-thioadenosine phosphorylase / adenosine deaminase: pgeF.
  AMP <=> Adenine. AMP + Diphosphate <=> Adenine + 5-Phospho-alpha-D-ribose 1-diphosphate (R00190, EC 2.4.2.7). Catalysed by adenine phosphoribosyltransferase: DWB96_06160.
  dATP <=> dADP. dATP + Pyruvate <=> dADP + Phosphoenolpyruvate (R01138, EC 2.7.1.40). Catalysed by pyruvate kinase: pyk.
  dADP <=> dAMP. ATP + dAMP <=> ADP + dADP (R01547, EC 2.7.4.3). Catalysed by adenylate kinase: DWB96_03600.
  dAMP <=> Deoxyadenosine. dAMP + H2O <=> Deoxyadenosine + Orthophosphate (R02088, EC 3.1.3.5). Catalysed by 5'-nucleotidase / UDP-sugar diphosphatase: DWB96_11760.
  Deoxyadenosine <=> Adenine. Deoxyadenosine + Orthophosphate <=> Adenine + 2-Deoxy-D-ribose 1-phosphate (R02557, EC 2.4.2.1). Catalysed by purine-nucleoside phosphorylase: deoD.
  dAMP <=> Deoxyadenosine. ATP + Deoxyadenosine <=> ADP + dAMP (R02089, EC 2.7.1.76). Catalysed by deoxyadenosine/deoxycytidine kinase: DWB96_11730.
  ATP <=> dATP. ATP + Formate <=> dATP + CO2 + H2O (R11634, EC 1.1.98.6). Catalysed by ribonucleoside-triphosphate reductase (formate): DWB96_01595.
  L-Methionine <=> L-Methionine S-oxide. L-Methionine + Thioredoxin disulfide + H2O <=> L-Methionine S-oxide + Thioredoxin (R02025, EC 1.8.4.14). Catalysed by L-methionine (R)-S-oxide reductase: DWB96_05805.
  1-(5'-Phosphoribosyl)-5-amino-4-imidazolecarboxamide <=> 5-Amino-4-imidazolecarboxyamide. 1-(5'-Phosphoribosyl)-5-amino-4-imidazolecarboxamide + Diphosphate <=> 5-Amino-4-imidazolecarboxyamide + 5-Phospho-alpha-D-ribose 1-diphosphate (R04378, EC 2.4.2.7). Catalysed by adenine phosphoribosyltransferase: DWB96_06160.
  Hypoxanthine <=> Deoxyinosine. Deoxyinosine + Orthophosphate <=> Hypoxanthine + 2-Deoxy-D-ribose 1-phosphate (R02748, EC 2.4.2.1). Catalysed by purine-nucleoside phosphorylase: deoD.
  IMP <=> Hypoxanthine. IMP + Diphosphate <=> Hypoxanthine + 5-Phospho-alpha-D-ribose 1-diphosphate (R01132, EC 2.4.2.8). Catalysed by hypoxanthine phosphoribosyltransferase: hpt.
  IMP <=> GMP. IMP + Ammonia + NADP+ <=> GMP + NADPH + H+ (R01134, EC 1.7.1.7). Catalysed by GMP reductase: guaC (DWB96_07685).
  Dimethylallyl diphosphate <=> tRNA containing 6-isopentenyladenosine. Dimethylallyl diphosphate + tRNA adenine <=> Diphosphate + tRNA containing 6-isopentenyladenosine (R01122, EC 2.5.1.75). Catalysed by tRNA dimethylallyltransferase: DWB96_07870.
  3-Methyl-2-oxobutanoic acid <=> L-Valine. L-Valine + H2O + NAD+ <=> 3-Methyl-2-oxobutanoic acid + Ammonia + NADH + H+ (R01434, EC 1.4.1.9). Catalysed by leucine dehydrogenase: DWB96_08260.
  3-Methyl-2-oxobutanoic acid <=> [Dihydrolipoyllysine-residue (2-methylpropanoyl)transferase] S-(2-methylpropanoyl)dihydrolipoyllysine. 3-Methyl-2-oxobutanoic acid + Enzyme N6-(lipoyl)lysine <=> [Dihydrolipoyllysine-residue (2-methylpropanoyl)transferase] S-(2-methylpropanoyl)dihydrolipoyllysine + CO2 (R01701, EC 1.2.4.4). Catalysed by 2-oxoisovalerate dehydrogenase E1 component subunit alpha: DWB96_06745; 2-oxoisovalerate dehydrogenase E1 component subunit beta: DWB96_06750.
  2-Oxobutanoate <=> 2-(alpha-Hydroxypropyl)thiamine diphosphate. 2-Oxobutanoate + Thiamin diphosphate <=> 2-(alpha-Hydroxypropyl)thiamine diphosphate + CO2 (R10996, EC 1.2.4.4). Catalysed by 2-oxoisovalerate dehydrogenase E1 component subunit alpha: DWB96_06745; 2-oxoisovalerate dehydrogenase E1 component subunit beta: DWB96_06750.
  2-(alpha-Hydroxypropyl)thiamine diphosphate <=> Enzyme N6-(S-propyldihydrolipoyl)lysine. 2-(alpha-Hydroxypropyl)thiamine diphosphate + Enzyme N6-(lipoyl)lysine <=> Enzyme N6-(S-propyldihydrolipoyl)lysine + Thiamin diphosphate (R10997, EC 1.2.4.4). Catalysed by 2-oxoisovalerate dehydrogenase E1 component subunit alpha: DWB96_06745; 2-oxoisovalerate dehydrogenase E1 component subunit beta: DWB96_06750.
  (S)-3-Methyl-2-oxopentanoic acid <=> L-Isoleucine. L-Isoleucine + NAD+ + H2O <=> (S)-3-Methyl-2-oxopentanoic acid + Ammonia + NADH + H+ (R02196, EC 1.4.1.9). Catalysed by leucine dehydrogenase: DWB96_08260.
  (S)-3-Methyl-2-oxopentanoic acid <=> [Dihydrolipoyllysine-residue (2-methylpropanoyl)transferase] S-(2-methylbutanoyl)dihydrolipoyllysine. (S)-3-Methyl-2-oxopentanoic acid + Enzyme N6-(lipoyl)lysine <=> [Dihydrolipoyllysine-residue (2-methylpropanoyl)transferase] S-(2-methylbutanoyl)dihydrolipoyllysine + CO2 (R04225, EC 1.2.4.4). Catalysed by 2-oxoisovalerate dehydrogenase E1 component subunit alpha: DWB96_06745; 2-oxoisovalerate dehydrogenase E1 component subunit beta: DWB96_06750.
  (S)-2-Methylbutanoyl-CoA <=> [Dihydrolipoyllysine-residue (2-methylpropanoyl)transferase] S-(2-methylbutanoyl)dihydrolipoyllysine. (S)-2-Methylbutanoyl-CoA + Enzyme N6-(dihydrolipoyl)lysine <=> CoA + [Dihydrolipoyllysine-residue (2-methylpropanoyl)transferase] S-(2-methylbutanoyl)dihydrolipoyllysine (R03174, EC 2.3.1.168). Catalysed by 2-oxoisovalerate dehydrogenase E2 component (dihydrolipoyl transacylase): DWB96_06755.
  D-Fructose 1-phosphate <=> Glycerone phosphate. D-Fructose 1-phosphate <=> Glycerone phosphate + D-Glyceraldehyde (R02568, EC 4.1.2.13). Catalysed by fructose-bisphosphate aldolase, class I: DWB96_01695; fructose-bisphosphate aldolase, class II: DWB96_04050.
  D-Fructose 1-phosphate <=> D-Fructose 1,6-bisphosphate. ATP + D-Fructose 1-phosphate <=> ADP + D-Fructose 1,6-bisphosphate (R13203, EC 2.7.1.56). Catalysed by 1-phosphofructokinase: pfkB (DWB96_10740).
  D-Mannose <=> D-Mannose 6-phosphate. Protein N(pi)-phospho-L-histidine + D-Mannose <=> Protein histidine + D-Mannose 6-phosphate (R02630, EC 2.7.1.191). Catalysed by mannose PTS system EIIBCA component: DWB96_01135.
  D-Fructose <=> D-Fructose 1-phosphate. Protein N(pi)-phospho-L-histidine + D-Fructose <=> Protein histidine + D-Fructose 1-phosphate (R03232, EC 2.7.1.202). Catalysed by fructose PTS system EIIBC or EIIC component: DWB96_10735.
  alpha-D-Glucose <=> beta-D-Glucose (R01602, EC 5.1.3.3). Catalysed by aldose 1-epimerase: DWB96_03050.
  beta-D-Glucose <=> beta-D-Glucose 6-phosphate. ATP + beta-D-Glucose <=> ADP + beta-D-Glucose 6-phosphate (R01600, EC 2.7.1.2). Catalysed by glucokinase: DWB96_06575.
  alpha-D-Glucose 6-phosphate <=> alpha-D-Glucose. Protein N(pi)-phospho-L-histidine + D-Glucose <=> Protein histidine + alpha-D-Glucose 6-phosphate (R02738, EC 2.7.1.199). Catalysed by sugar PTS system EIIA component: DWB96_07135; glucose PTS system EIICBA or EIICB component: DWB96_02090.
  CMP <=> Cytidine. CMP + H2O <=> Cytidine + Orthophosphate (R00511, EC 3.1.3.5). Catalysed by 5'-nucleotidase / UDP-sugar diphosphatase: DWB96_11760.
  Cytidine <=> Uridine. Cytidine + H2O <=> Uridine + Ammonia (R01878, EC 3.5.4.5). Catalysed by cytidine deaminase: cdd (DWB96_06470).
  Cytidine <=> Cytosine. Cytidine + Orthophosphate <=> Cytosine + alpha-D-Ribose 1-phosphate (R02296, EC 2.4.2.2). Catalysed by pyrimidine-nucleoside phosphorylase: DWB96_03985.
  CMP <=> Cytidine. ATP + Cytidine <=> ADP + CMP (R00513, EC 2.7.1.48). Catalysed by uridine kinase: DWB96_06280.
  CMP <=> Cytidine. UTP + Cytidine <=> UDP + CMP (R00516). Catalysed by uridine kinase: DWB96_06280.
  CMP <=> Cytidine. GTP + Cytidine <=> GDP + CMP (R00517, EC 2.7.1.48). Catalysed by uridine kinase: DWB96_06280.
  CMP <=> Cytidine. dATP + Cytidine <=> dADP + CMP (R01548). Catalysed by uridine kinase: DWB96_06280.
  CMP <=> Cytidine. dGTP + Cytidine <=> dGDP + CMP (R02091). Catalysed by uridine kinase: DWB96_06280.
  CMP <=> Cytidine. dCTP + Cytidine <=> dCDP + CMP (R02371). Catalysed by uridine kinase: DWB96_06280.
  CMP <=> Cytidine. dUTP + Cytidine <=> dUDP + CMP (R02372). Catalysed by uridine kinase: DWB96_06280.
  CDP <=> CMP. ATP + CMP <=> ADP + CDP (R00512, EC 2.7.4.25). Catalysed by CMP/dCMP kinase: DWB96_06900.
  dUDP <=> dUMP. ATP + dUMP <=> ADP + dUDP (R02098, EC 2.7.4.9). Catalysed by dTMP kinase: DWB96_12245.
  dUMP <=> dCMP. dCMP + H2O <=> dUMP + Ammonia (R01663, EC 3.5.4.12). Catalysed by dCMP deaminase: DWB96_06370.
  dUTP <=> UTP. UTP + Formate <=> dUTP + CO2 + H2O (R11635, EC 1.1.98.6). Catalysed by ribonucleoside-triphosphate reductase (formate): DWB96_01595.
  CTP <=> dCTP. CTP + Formate <=> dCTP + CO2 + H2O (R11636, EC 1.1.98.6). Catalysed by ribonucleoside-triphosphate reductase (formate): DWB96_01595.
  D-Lysine <=> 6-Amino-2-oxohexanoate. D-Lysine + 2-Oxo acid <=> 6-Amino-2-oxohexanoate + D-Amino acid (R02851, EC 2.6.1.21). Catalysed by D-alanine transaminase: dat.
  L-Serine <=> Dehydroalanine. L-Serine <=> Dehydroalanine + H2O (R00590, EC 4.3.1.17). Catalysed by L-serine dehydratase: sdaAB, sdaAA.
  L-Serine <=> 5,10-Methylenetetrahydromethanopterin. L-Serine + 5,6,7,8-Tetrahydromethanopterin <=> 5,10-Methylenetetrahydromethanopterin + Glycine + H2O (R09099, EC 2.1.2.1). Catalysed by glycine hydroxymethyltransferase: DWB96_04110.
  Uroporphyrinogen I <=> Coproporphyrinogen I. Uroporphyrinogen I <=> Coproporphyrinogen I + 4 CO2 (R04972, EC 4.1.1.37). Catalysed by uroporphyrinogen decarboxylase: DWB96_05390.
  Heme <=> Heme O. Heme + H2O + trans,trans-Farnesyl diphosphate <=> Heme O + Diphosphate (R07411, EC 2.5.1.141). Catalysed by heme o synthase: DWB96_09105.
  Heme O <=> Heme A. Heme O + H2O + 2 Acceptor <=> Heme A + 2 Reduced acceptor (R07412, EC 1.17.99.9). Catalysed by heme a synthase: DWB96_09110.
  Hydroxyproline <=> L-1-Pyrroline-3-hydroxy-5-carboxylate. Hydroxyproline + NAD+ <=> L-1-Pyrroline-3-hydroxy-5-carboxylate + NADH + H+ (R03291, EC 1.5.1.2). Catalysed by pyrroline-5-carboxylate reductase: proC.
  Hydroxyproline <=> L-1-Pyrroline-3-hydroxy-5-carboxylate. Hydroxyproline + NADP+ <=> L-1-Pyrroline-3-hydroxy-5-carboxylate + NADPH + H+ (R03293, EC 1.5.1.2). Catalysed by pyrroline-5-carboxylate reductase: proC.
  alpha-D-Ribose 1-phosphate <=> D-Ribose 5-phosphate (R01057, EC 5.4.2.2, 5.4.2.7). Catalysed by phosphoglucomutase: DWB96_09415; phosphopentomutase: deoB (DWB96_03990).
  UMP <=> Uridine. UMP + H2O <=> Uridine + Orthophosphate (R00963, EC 3.1.3.5). Catalysed by 5'-nucleotidase / UDP-sugar diphosphatase: DWB96_11760.
  UMP <=> Uracil. UMP + Diphosphate <=> Uracil + 5-Phospho-alpha-D-ribose 1-diphosphate (R00966, EC 2.4.2.9). Catalysed by uracil phosphoribosyltransferase: DWB96_04115; pyrimidine operon attenuation protein / uracil phosphoribosyltransferase: DWB96_08410.
  UMP <=> Uridine. UTP + Uridine <=> UDP + UMP (R00967). Catalysed by uridine kinase: DWB96_06280.
  UMP <=> Uridine. GTP + Uridine <=> GDP + UMP (R00968, EC 2.7.1.48). Catalysed by uridine kinase: DWB96_06280.
  UMP <=> Uridine. ITP + Uridine <=> IDP + UMP (R00970). Catalysed by uridine kinase: DWB96_06280.
  UMP <=> Uridine. dGTP + Uridine <=> dGDP + UMP (R01880). Catalysed by uridine kinase: DWB96_06280.
  UMP <=> Uridine. dTTP + Uridine <=> dTDP + UMP (R02097). Catalysed by uridine kinase: DWB96_06280.
  UMP <=> Uridine. dCTP + Uridine <=> dCDP + UMP (R02327). Catalysed by uridine kinase: DWB96_06280.
  UMP <=> Uridine. dUTP + Uridine <=> dUDP + UMP (R02332). Catalysed by uridine kinase: DWB96_06280.
  Thiamin diphosphate <=> Thiamin monophosphate. Thiamin diphosphate + H2O <=> Thiamin monophosphate + Orthophosphate (R00615, EC 3.6.1.-). Catalysed by ribosome biogenesis GTPase / thiamine phosphate phosphatase: rsgA.
  Thiamin diphosphate <=> Thiamin triphosphate. Thiamin diphosphate + ADP <=> Thiamin triphosphate + AMP (R11319, EC 2.7.4.3). Catalysed by adenylate kinase: DWB96_03600.
  1-Phosphatidyl-D-myo-inositol <=> Inositol 1-phosphate. 1-Phosphatidyl-D-myo-inositol + H2O <=> Inositol 1-phosphate + 1,2-Diacyl-sn-glycerol (R03332, EC 3.1.4.3). Catalysed by phospholipase C: sph (DWB96_00165).
  Inositol 1-phosphate <=> myo-Inositol. Inositol 1-phosphate + H2O <=> myo-Inositol + Orthophosphate (R01185, EC 3.1.3.25). Catalysed by myo-inositol-1(or 4)-monophosphatase: DWB96_03190, DWB96_09150.
  Links Menaquinol and Menaquinone. 2 Menaquinol + Oxygen + n H+ <=> 2 Menaquinone + 2 H2O + n H+ (R09492, EC 7.1.1.5). Catalysed by cytochrome aa3-600 menaquinol oxidase subunit II: qoxA (DWB96_09385); cytochrome aa3-600 menaquinol oxidase subunit I: qoxB (DWB96_09390); cytochrome aa3-600 menaquinol oxidase subunit III: qoxC (DWB96_09395); cytochrome aa3-600 menaquinol oxidase subunit IV: qoxD (DWB96_09400).
  2-Polyprenyl-6-methoxy-1,4-benzoquinone <=> 2-Polyprenyl-3-methyl-6-methoxy-1,4-benzoquinone. 2-Polyprenyl-6-methoxy-1,4-benzoquinone + S-Adenosyl-L-methionine <=> 2-Polyprenyl-3-methyl-6-methoxy-1,4-benzoquinone + S-Adenosyl-L-homocysteine (R08774). Catalysed by demethylmenaquinone methyltransferase / 2-methoxy-6-polyprenyl-1,4-benzoquinol methylase: DWB96_06930.
  Links Ubiquinol and Ubiquinone. 2 Ubiquinol + Oxygen + 4 H+ <=> 2 Ubiquinone + 2 H2O + 4 H+ (R11325, EC 7.1.1.7). Catalysed by cytochrome bd ubiquinol oxidase subunit I: DWB96_09260; cytochrome bd ubiquinol oxidase subunit II: DWB96_09255.
  L-Homocysteine <=> Hydrogen sulfide. L-Homocysteine + H2O <=> Hydrogen sulfide + Ammonia + 2-Oxobutanoate (R01283, EC 4.4.1.2). Catalysed by cystathionine gamma-lyase / homocysteine desulfhydrase: DWB96_12385.
  UDP-N-acetylmuramoyl-L-alanyl-gamma-D-glutamyl-meso-2,6-diaminopimelate <=> UDP-N-acetylmuramoyl-L-alanyl-D-glutamyl-6-carboxy-L-lysyl-D-alanyl-D-alanine. ATP + UDP-N-acetylmuramoyl-L-alanyl-gamma-D-glutamyl-meso-2,6-diaminopimelate + D-Alanyl-D-alanine <=> ADP + Orthophosphate + UDP-N-acetylmuramoyl-L-alanyl-D-glutamyl-6-carboxy-L-lysyl-D-alanyl-D-alanine (R04617, EC 6.3.2.10). Catalysed by UDP-N-acetylmuramoyl-tripeptide--D-alanyl-D-alanine ligase: murF (DWB96_04260).
  UDP-N-acetylmuramoyl-L-alanyl-D-glutamyl-6-carboxy-L-lysyl-D-alanyl-D-alanine <=> Undecaprenyl-diphospho-N-acetylmuramoyl-L-alanyl-D-glutamyl-meso-2,6-diaminopimeloyl-D-alanyl-D-alanine. UDP-N-acetylmuramoyl-L-alanyl-D-glutamyl-6-carboxy-L-lysyl-D-alanyl-D-alanine + di-trans,poly-cis-Undecaprenyl phosphate <=> UMP + Undecaprenyl-diphospho-N-acetylmuramoyl-L-alanyl-D-glutamyl-meso-2,6-diaminopimeloyl-D-alanyl-D-alanine (R05630, EC 2.7.8.13). Catalysed by phospho-N-acetylmuramoyl-pentapeptide-transferase: DWB96_08490.
  Undecaprenyl-diphospho-N-acetylmuramoyl-L-alanyl-D-glutamyl-meso-2,6-diaminopimeloyl-D-alanyl-D-alanine <=> Undecaprenyl-diphospho-N-acetylmuramoyl-(N-acetylglucosamine)-L-alanyl-D-glutamyl-meso-2,6-diaminopimeloyl-D-alanyl-D-alanine. Undecaprenyl-diphospho-N-acetylmuramoyl-L-alanyl-D-glutamyl-meso-2,6-diaminopimeloyl-D-alanyl-D-alanine + UDP-N-acetyl-alpha-D-glucosamine <=> Undecaprenyl-diphospho-N-acetylmuramoyl-(N-acetylglucosamine)-L-alanyl-D-glutamyl-meso-2,6-diaminopimeloyl-D-alanyl-D-alanine + UDP (R05032, EC 2.4.1.227). Catalysed by UDP-N-acetylglucosamine--N-acetylmuramyl-(pentapeptide) pyrophosphoryl-undecaprenol N-acetylglucosamine transferase: DWB96_07155.
  Sucrose <=> D-Glucose + D-Fructose. Sucrose + H2O <=> D-Fructose + D-Glucose (R00801, EC 3.2.1.20, 3.2.1.26). Catalysed by alpha-glucosidase: DWB96_06785; beta-fructofuranosidase: DWB96_04460.
  alpha,alpha'-Trehalose 6-phosphate <=> D-Glucose. H2O + alpha,alpha'-Trehalose 6-phosphate <=> D-Glucose + D-Glucose 6-phosphate (R00837, EC 3.2.1.93). Catalysed by trehalose-6-phosphate hydrolase: treC (DWB96_12305).
  D-Glucuronolactone <=> D-Glucarate. D-Glucuronolactone + NAD+ + 2 H2O <=> D-Glucarate + NADH + H+ (R02957, EC 1.2.1.3). Catalysed by aldehyde dehydrogenase (NAD+): DWB96_02235, DWB96_04065.
  O-Succinyl-L-homoserine <=> 2-Oxobutanoate. O-Succinyl-L-homoserine + H2O <=> 2-Oxobutanoate + Succinate + Ammonia (R00999, EC 2.5.1.48). Catalysed by cystathionine gamma-synthase: DWB96_12820.
  O-Succinyl-L-homoserine <=> L-Homocysteine. O-Succinyl-L-homoserine + Hydrogen sulfide <=> L-Homocysteine + Succinate (R01288, EC 2.5.1.48). Catalysed by cystathionine gamma-synthase: DWB96_12820.
  Indole-3-acetaldehyde <=> Indole-3-acetate. Indole-3-acetaldehyde + NAD+ + H2O <=> Indole-3-acetate + NADH + H+ (R02678, EC 1.2.1.3). Catalysed by aldehyde dehydrogenase (NAD+): DWB96_02235, DWB96_04065.
  3-Hydroxyanthranilate <=> Cinnavalininate. 2 3-Hydroxyanthranilate + 4 Oxygen <=> Cinnavalininate + 2 Superoxide + 2 Hydrogen peroxide + 2 H+ (R02670, EC 1.11.1.6). Catalysed by catalase: DWB96_07700.
  Nicotinate D-ribonucleotide <=> Nicotinate. Nicotinate D-ribonucleotide + Diphosphate + ADP + Orthophosphate <=> Nicotinate + 5-Phospho-alpha-D-ribose 1-diphosphate + ATP + H2O + H+ (R01724, EC 6.3.4.21). Catalysed by nicotinate phosphoribosyltransferase: DWB96_04745.
  Nicotinate D-ribonucleotide <=> Nicotinate D-ribonucleoside. Nicotinate D-ribonucleotide + H2O <=> Nicotinate D-ribonucleoside + Orthophosphate (R03346, EC 3.1.3.5). Catalysed by 5'-nucleotidase / UDP-sugar diphosphatase: DWB96_11760.
  Nicotinate D-ribonucleoside <=> Nicotinate. Nicotinate D-ribonucleoside + Orthophosphate <=> Nicotinate + alpha-D-Ribose 1-phosphate + H+ (R02295, EC 2.4.2.1). Catalysed by purine-nucleoside phosphorylase: deoD.
  NAD+ <=> NADP+. ATP + NAD+ <=> ADP + NADP+ (R00104, EC 2.7.1.23). Catalysed by NAD+ kinase: DWB96_09610.
  NAD+ <=> Nicotinamide. NAD+ + Histone N6-acetyl-L-lysine + H2O <=> Nicotinamide + Histone-L-lysine + O-Acetyl-ADP-ribose + H+ (R10633, EC 2.3.1.286). Catalysed by NAD-dependent protein deacetylase/lipoamidase: DWB96_03665.
  NAD+ <=> Nicotinamide. NAD+ + Protein N6-acetyl-L-lysine + H2O <=> Nicotinamide + Protein lysine + O-Acetyl-ADP-ribose + H+ (R10634, EC 2.3.1.286). Catalysed by NAD-dependent protein deacetylase/lipoamidase: DWB96_03665.
  dGDP <=> dGTP. dGTP + Pyruvate <=> dGDP + Phosphoenolpyruvate (R01858, EC 2.7.1.40). Catalysed by pyruvate kinase: pyk.
  dGDP <=> dGMP. ATP + dGMP <=> ADP + dGDP (R02090, EC 2.7.4.8). Catalysed by guanylate kinase: DWB96_08355.
  dCDP <=> dCMP. ATP + dCMP <=> ADP + dCDP (R01665, EC 2.7.4.25). Catalysed by CMP/dCMP kinase: DWB96_06900.
  4-Methyl-2-oxopentanoate <=> L-Leucine. L-Leucine + H2O + NAD+ <=> 4-Methyl-2-oxopentanoate + Ammonia + NADH + H+ (R01088, EC 1.4.1.9). Catalysed by leucine dehydrogenase: DWB96_08260.
  Links Enzyme N6-(lipoyl)lysine + 4-Methyl-2-oxopentanoate and [Dihydrolipoyllysine-residue (2-methylpropanoyl)transferase] S-(3-methylbutanoyl)dihydrolipoyllysine. 4-Methyl-2-oxopentanoate + Enzyme N6-(lipoyl)lysine <=> [Dihydrolipoyllysine-residue (2-methylpropanoyl)transferase] S-(3-methylbutanoyl)dihydrolipoyllysine + CO2 (R01702, EC 1.2.4.4). Catalysed by 2-oxoisovalerate dehydrogenase E1 component subunit alpha: DWB96_06745; 2-oxoisovalerate dehydrogenase E1 component subunit beta: DWB96_06750.
  L-Alanine <=> Pyruvate. L-Alanine + NAD+ + H2O <=> Pyruvate + Ammonia + NADH + H+ (R00396, EC 1.4.1.1). Catalysed by alanine dehydrogenase: ald (DWB96_05850).
  L-Alanine <=> D-Alanine (R00401, EC 5.1.1.1). Catalysed by alanine racemase: alr (DWB96_04290), DWB96_07380.
  2,3-Dihydroxytoluene <=> 2-Hydroxy-6-keto-2,4-heptadienoate. 2,3-Dihydroxytoluene + Oxygen <=> 2-Hydroxy-6-keto-2,4-heptadienoate (R04089, EC 1.13.11.2). Catalysed by catechol 2,3-dioxygenase: DWB96_02240, DWB96_08425.
  Formate <=> CO2. Formate + NAD+ <=> H+ + CO2 + NADH (R00519, EC 1.17.1.9). Catalysed by formate dehydrogenase: DWB96_11050; formate dehydrogenase major subunit: DWB96_03200.
  L-Citrulline <=> L-Arginine. L-Arginine + H2O <=> L-Citrulline + Ammonia (R00552, EC 3.5.3.6). Catalysed by arginine deiminase: arcA (DWB96_01290).
  N(omega)-Hydroxyarginine <=> Nitric oxide. 2 N(omega)-Hydroxyarginine + Reduced flavodoxin + 2 Oxygen <=> 2 L-Citrulline + 2 Nitric oxide + Oxidized flavodoxin + 2 H2O (R11713, EC 1.14.14.47). Catalysed by nitric-oxide synthase, bacterial: DWB96_04740.
  D-Arginine <=> 5-Guanidino-2-oxopentanoate. D-Arginine + 2-Oxo acid <=> 5-Guanidino-2-oxopentanoate + D-Amino acid (R02924, EC 2.6.1.21). Catalysed by D-alanine transaminase: dat.
  L-Arginine <=> N(omega)-Hydroxyarginine. 2 L-Arginine + 2 Reduced flavodoxin + 2 Oxygen <=> 2 N(omega)-Hydroxyarginine + 2 Oxidized flavodoxin + 2 H2O (R11712, EC 1.14.14.47). Catalysed by nitric-oxide synthase, bacterial: DWB96_04740.
  L-Citrulline <=> L-Arginine. 2 L-Arginine + 3 Reduced flavodoxin + 4 Oxygen <=> 2 L-Citrulline + 2 Nitric oxide + 3 Oxidized flavodoxin + 4 H2O (R11711, EC 1.14.14.47). Catalysed by nitric-oxide synthase, bacterial: DWB96_04740.
  Indole <=> L-Tryptophan. L-Serine + Indole <=> L-Tryptophan + H2O (R00674, EC 4.2.1.20). Catalysed by tryptophan synthase alpha chain: DWB96_07515; tryptophan synthase beta chain: trpB.
  Pyridoxamine phosphate <=> Pyridoxamine. ATP + Pyridoxamine <=> ADP + Pyridoxamine phosphate (R02493, EC 2.7.1.35). Catalysed by pyridoxine kinase: thiD.
  D-Glucono-1,5-lactone <=> beta-D-Glucose. beta-D-Glucose + NAD+ <=> D-Glucono-1,5-lactone + NADH + H+ (R01520, EC 1.1.1.47). Catalysed by glucose 1-dehydrogenase: DWB96_03460.
  D-Glucono-1,5-lactone <=> beta-D-Glucose. beta-D-Glucose + NADP+ <=> D-Glucono-1,5-lactone + NADPH + H+ (R01521, EC 1.1.1.47). Catalysed by glucose 1-dehydrogenase: DWB96_03460.
  D-Gluconic acid <=> 6-Phospho-D-gluconate. ATP + D-Gluconic acid <=> ADP + 6-Phospho-D-gluconate (R01737, EC 2.7.1.12). Catalysed by gluconokinase: gntK (DWB96_02345).
  O-Phospho-L-serine <=> L-Cysteine. O-Phospho-L-serine + Hydrogen sulfide <=> L-Cysteine + Orthophosphate (R07274, EC 2.5.1.47). Catalysed by cysteine synthase: cysK.
  Thiamine <=> 5-(2-Hydroxyethyl)-4-methylthiazole + 4-Amino-5-hydroxymethyl-2-methylpyrimidine. Thiamine + H2O <=> 4-Amino-5-hydroxymethyl-2-methylpyrimidine + 5-(2-Hydroxyethyl)-4-methylthiazole + H+ (R02133, EC 3.5.99.2). Catalysed by thiaminase (transcriptional activator TenA): tenA (DWB96_04200).
  N-Formyl-4-amino-5-aminomethyl-2-methylpyrimidine <=> 4-Amino-5-aminomethyl-2-methylpyrimidine. N-Formyl-4-amino-5-aminomethyl-2-methylpyrimidine + H2O <=> 4-Amino-5-aminomethyl-2-methylpyrimidine + Formate (R11313, EC 3.5.1.-). Catalysed by formylaminopyrimidine deformylase: DWB96_02385.
  4-Amino-5-aminomethyl-2-methylpyrimidine <=> 4-Amino-5-hydroxymethyl-2-methylpyrimidine. 4-Amino-5-aminomethyl-2-methylpyrimidine + H2O <=> 4-Amino-5-hydroxymethyl-2-methylpyrimidine + Ammonia (R09993, EC 3.5.99.2). Catalysed by thiaminase (transcriptional activator TenA): tenA.
  Thymine <=> Thymidine. Thymidine + Orthophosphate <=> Thymine + 2-Deoxy-D-ribose 1-phosphate (R01570, EC 2.4.2.2). Catalysed by pyrimidine-nucleoside phosphorylase: DWB96_03985.
  Thymidine <=> dTMP. ATP + Thymidine <=> ADP + dTMP (R01567, EC 2.7.1.21). Catalysed by thymidine kinase: DWB96_04080.
  Thymidine <=> dTMP. dTMP + H2O <=> Thymidine + Orthophosphate (R01569, EC 3.1.3.5). Catalysed by 5'-nucleotidase / UDP-sugar diphosphatase: DWB96_11760.
  Biotin <=> Biotinyl-5'-AMP. ATP + Biotin <=> Diphosphate + Biotinyl-5'-AMP (R01074, EC 6.3.4.15). Catalysed by BirA family transcriptional regulator, biotin operon repressor / biotin---[acetyl-CoA-carboxylase] ligase: DWB96_06995.
  Biotinyl-5'-AMP <=> Holo-[carboxylase]. Biotinyl-5'-AMP + Apo-[carboxylase] <=> AMP + Holo-[carboxylase] (R05145, EC 6.3.4.15). Catalysed by BirA family transcriptional regulator, biotin operon repressor / biotin---[acetyl-CoA-carboxylase] ligase: DWB96_06995.
  Urea <=> HCO3-. Urea + 2 H2O <=> HCO3- + 2 Ammonia (R13420, EC 3.5.1.5). Catalysed by urease subunit alpha: ureC (DWB96_03305); urease subunit beta: DWB96_03310; urease subunit gamma: DWB96_03315.
  Maltose <=> D-Glucose. Maltose + H2O <=> 2 D-Glucose (R00028, EC 3.2.1.20). Catalysed by alpha-glucosidase: DWB96_06785.
  Tetrahydrobiopterin <=> 7,8-Dihydrobiopterin. Tetrahydrobiopterin + NADP+ <=> 7,8-Dihydrobiopterin + NADPH + H+ (R11765, EC 1.5.1.3). Catalysed by dihydrofolate reductase: DWB96_07115.
  Reduced FMN <=> FMN. Reduced FMN + NADP+ <=> FMN + NADPH + H+ (R05706, EC 1.5.1.38). Catalysed by FMN reductase (NADPH): DWB96_12550.
  L-Ribulose 5-phosphate <=> L-Ribulose. ATP + L-Ribulose <=> ADP + L-Ribulose 5-phosphate (R02439, EC 2.7.1.16). Catalysed by L-ribulokinase: DWB96_03030, DWB96_11765.
  Molybdoenzyme molybdenum cofactor <=> Guanylyl molybdenum cofactor. Molybdoenzyme molybdenum cofactor + GTP <=> Guanylyl molybdenum cofactor + Diphosphate (R11581, EC 2.7.7.77). Catalysed by molybdenum cofactor guanylyltransferase: DWB96_03405.
  5-Oxoproline <=> L-Glutamate. ATP + 5-Oxoproline + 2 H2O <=> ADP + Orthophosphate + L-Glutamate (R00251, EC 3.5.2.9). Catalysed by 5-oxoprolinase (ATP-hydrolysing) subunit A: DWB96_06310.
  Propanoate <=> Propanoyl-CoA. ATP + Propanoate + CoA <=> AMP + Diphosphate + Propanoyl-CoA (R00925, EC 6.2.1.1). Catalysed by acetyl-CoA synthetase: DWB96_01650, DWB96_05725.
  Propanoate <=> Propanoyl phosphate. ATP + Propanoate <=> ADP + Propanoyl phosphate (R01353, EC 2.7.2.1). Catalysed by acetate kinase: DWB96_05840.
  D-Tagatose 6-phosphate <=> D-Tagatose 1,6-bisphosphate. D-Tagatose 6-phosphate + ATP <=> D-Tagatose 1,6-bisphosphate + ADP (R03236, EC 2.7.1.11, 2.7.1.144). Catalysed by 6-phosphofructokinase 1: pfkA; tagatose 6-phosphate kinase: lacC (DWB96_03685).
  D-Tagatose 1,6-bisphosphate <=> D-Glyceraldehyde 3-phosphate. D-Tagatose 1,6-bisphosphate <=> Glycerone phosphate + D-Glyceraldehyde 3-phosphate (R01069, EC 4.1.2.40). Catalysed by tagatose 1,6-diphosphate aldolase: lacD (DWB96_03690).
  D-Tagatose 6-phosphate <=> D-Tagatose 1,6-bisphosphate. CTP + D-Tagatose 6-phosphate <=> CDP + D-Tagatose 1,6-bisphosphate (R03237, EC 2.7.1.11). Catalysed by 6-phosphofructokinase 1: pfkA.
  D-Tagatose 6-phosphate <=> D-Tagatose 1,6-bisphosphate. UTP + D-Tagatose 6-phosphate <=> UDP + D-Tagatose 1,6-bisphosphate (R03238, EC 2.7.1.11). Catalysed by 6-phosphofructokinase 1: pfkA.
  D-Tagatose 6-phosphate <=> D-Tagatose 1,6-bisphosphate. ITP + D-Tagatose 6-phosphate <=> IDP + D-Tagatose 1,6-bisphosphate (R03239, EC 2.7.1.11). Catalysed by 6-phosphofructokinase 1: pfkA.
  myo-Inositol 4-phosphate <=> myo-Inositol. myo-Inositol 4-phosphate + H2O <=> myo-Inositol + Orthophosphate (R01186, EC 3.1.3.25). Catalysed by myo-inositol-1(or 4)-monophosphatase: DWB96_03190, DWB96_09150.
  Glycerone <=> Glycerone phosphate. Phosphoenolpyruvate + Glycerone <=> Pyruvate + Glycerone phosphate (R01012, EC 2.7.1.121). Catalysed by phosphoenolpyruvate---glycerone phosphotransferase subunit DhaK: DWB96_10980; phosphoenolpyruvate---glycerone phosphotransferase subunit DhaL: dhaL (DWB96_10975); phosphoenolpyruvate---glycerone phosphotransferase subunit DhaM: DWB96_10970.
  4-Aminobutyraldehyde <=> 4-Aminobutanoate. 4-Aminobutyraldehyde + NADP+ + H2O <=> 4-Aminobutanoate + NADPH + H+ (R01986, EC 1.2.1.3). Catalysed by aldehyde dehydrogenase (NAD+): DWB96_02235, DWB96_04065.
  4-Aminobutyraldehyde <=> 4-Aminobutanoate. 4-Aminobutyraldehyde + NAD+ + H2O <=> 4-Aminobutanoate + NADH + H+ (R02549, EC 1.2.1.3). Catalysed by aldehyde dehydrogenase (NAD+): DWB96_02235, DWB96_04065.
